A KEGG organism pathway
Organism: Dechloromonas sp. TW-R-39-2 (Prokaryotes > Bacteria > Betaproteobacteria > Dechloromonas)
The steps and any description are KEGG's general ones. This genome's genes are matched to them by orthology.

Reaction sequence 1 (genes listed for only part of it)
1) Acetyl-CoA + Oxaloacetate <=> Citrate. Citrate + CoA <=> Acetyl-CoA + H2O + Oxaloacetate (R00351, EC 2.3.3.1). Catalysed by citrate synthase: gltA (GBK02_08295).
2) Citrate <=> cis-Aconitate. Citrate <=> cis-Aconitate + H2O (R01325, EC 4.2.1.3). Catalysed by aconitate hydratase 2 / 2-methylisocitrate dehydratase: acnB (GBK02_08180).
3) cis-Aconitate <=> Isocitrate. Isocitrate <=> cis-Aconitate + H2O (R01900, EC 4.2.1.3). Catalysed by aconitate hydratase 2 / 2-methylisocitrate dehydratase: acnB.
4) Isocitrate => Glyoxylate. Isocitrate <=> Succinate + Glyoxylate (R00479, EC 4.1.3.1). Catalysed by isocitrate/methylisocitrate lyase: aceA (GBK02_06695).
5) Acetyl-CoA + Glyoxylate => (S)-Malate. Reaction R00472 or R00473 then R10612. No gene is listed for this step.
6) (S)-Malate <=> Oxaloacetate. (S)-Malate + NAD+ <=> Oxaloacetate + NADH + H+ (R00342, EC 1.1.1.37). Catalysed by malate dehydrogenase: GBK02_08260.

Reaction sequence 2 (genes listed for only part of it)
1) Propanoyl-CoA => (S)-Methylmalonyl-CoA. ATP + Propanoyl-CoA + HCO3- <=> ADP + Orthophosphate + (S)-Methylmalonyl-CoA (R01859, EC 6.4.1.3). Catalysed by propionyl-CoA carboxylase alpha subunit: GBK02_00985; propionyl-CoA carboxylase beta subunit: GBK02_00990.
2) (S)-Methylmalonyl-CoA => (R)-Methylmalonyl-CoA. Reaction R02765. No gene is listed for this step.
3) (R)-Methylmalonyl-CoA <=> Succinyl-CoA (R00833, EC 5.4.99.2). Catalysed by methylmalonyl-CoA mutase: scpA (GBK02_01000).

Further reactions
- Acetyl-CoA => Acetoacetyl-CoA. 2 Acetyl-CoA <=> CoA + Acetoacetyl-CoA (R00238, EC 2.3.1.9). Catalysed by acetyl-CoA C-acetyltransferase: GBK02_02220, GBK02_07065, GBK02_12105.
- Acetoacetyl-CoA => (R)-3-Hydroxybutanoyl-CoA. (R)-3-Hydroxybutanoyl-CoA + NADP+ <=> Acetoacetyl-CoA + NADPH + H+ (R01977, EC 1.1.1.36). Catalysed by acetoacetyl-CoA reductase: phbB (GBK02_09475), phbB (GBK02_09480).
- (R)-3-Hydroxybutanoyl-CoA => Crotonoyl-CoA. (R)-3-Hydroxybutanoyl-CoA <=> Crotonoyl-CoA + H2O (R03027, EC 4.2.1.55). Catalysed by 3-hydroxybutyryl-CoA dehydratase: GBK02_15250.
- 2-Phosphoglycolate => Glycolate. 2-Phosphoglycolate + H2O <=> Glycolate + Orthophosphate (R01334, EC 3.1.3.18). Catalysed by phosphoglycolate phosphatase: GBK02_10050, GBK02_15360.
- Glycolate + Oxygen <=> Glyoxylate + Hydrogen peroxide (R00475, EC 1.1.3.15). Catalysed by glycolate dehydrogenase FAD-linked subunit: GBK02_05730; glycolate dehydrogenase FAD-binding subunit: glcE (GBK02_05735); glycolate dehydrogenase iron-sulfur subunit: glcF (GBK02_05740).
- Hydrogen peroxide => Oxygen. 2 Hydrogen peroxide <=> Oxygen + 2 H2O (R00009, EC 1.11.1.6). Catalysed by catalase: GBK02_04685.
- Glyoxylate + L-Glutamate => 2-Oxoglutarate + Glycine. Glycine + 2-Oxoglutarate <=> Glyoxylate + L-Glutamate (R00372, EC 2.6.1.-). Catalysed by 2-aminoadipate transaminase: GBK02_11035.
- Glyoxylate => Glycine. L-Alanine + Glyoxylate <=> Pyruvate + Glycine (R00369, EC 2.6.1.-). Catalysed by 2-aminoadipate transaminase: GBK02_11035.
- Glycine => L-Serine. 5,10-Methylenetetrahydrofolate + Glycine + H2O <=> Tetrahydrofolate + L-Serine (R00945, EC 2.1.2.1). Catalysed by glycine hydroxymethyltransferase: GBK02_05015.
- Hydroxypyruvate => D-Glycerate. D-Glycerate + NAD+ <=> Hydroxypyruvate + NADH + H+ (R01388, EC 1.1.1.29). Catalysed by glycerate dehydrogenase: GBK02_05385.
- Glycine => Ammonia. Glycine + Tetrahydrofolate + NAD+ <=> 5,10-Methylenetetrahydrofolate + Ammonia + CO2 + NADH + H+ (R01221, EC 1.4.1.27). Catalysed by glycine cleavage system P protein (glycine dehydrogenase): gcvP (GBK02_11390); dihydrolipoyl dehydrogenase: lpdA (GBK02_05505), lpdA (GBK02_08310); glycine cleavage system T protein (aminomethyltransferase): gcvT (GBK02_11380); glycine cleavage system H protein: gcvH (GBK02_11385).
- Formate <=> CO2. Formate + NAD+ <=> H+ + CO2 + NADH (R00519, EC 1.17.1.9). Catalysed by formate dehydrogenase major subunit: GBK02_00380; formate dehydrogenase iron-sulfur subunit: GBK02_00375; formate dehydrogenase subunit gamma: GBK02_00365.
- Glycolate => Glyoxylate. Glycolate + Acceptor <=> Glyoxylate + Reduced acceptor (R00476, EC 1.1.99.14). Catalysed by glycolate dehydrogenase FAD-linked subunit: GBK02_05730; glycolate dehydrogenase FAD-binding subunit: glcE; glycolate dehydrogenase iron-sulfur subunit: glcF.
- Glycolate <=> Glyoxylate. Glycolate + NAD+ <=> Glyoxylate + NADH + H+ (R00717, EC 1.1.1.29). Catalysed by glycerate dehydrogenase: GBK02_05385.
- L-Glutamate => L-Glutamine. ATP + L-Glutamate + Ammonia <=> ADP + Orthophosphate + L-Glutamine (R00253, EC 6.3.1.2). Catalysed by glutamine synthetase: glnA (GBK02_16670).
- Hydroxypyruvate <=> 2-Hydroxy-3-oxopropanoate (R01394, EC 5.3.1.22). Catalysed by hydroxypyruvate isomerase: hyi (GBK02_05720).
- D-Glycerate <=> 2-Hydroxy-3-oxopropanoate. D-Glycerate + NAD+ <=> 2-Hydroxy-3-oxopropanoate + NADH + H+ (R01745, EC 1.1.1.60). Catalysed by 2-hydroxy-3-oxopropionate reductase: GBK02_05620, GBK02_05625.
- D-Glycerate <=> 2-Hydroxy-3-oxopropanoate. D-Glycerate + NADP+ <=> 2-Hydroxy-3-oxopropanoate + NADPH + H+ (R01747, EC 1.1.1.60). Catalysed by 2-hydroxy-3-oxopropionate reductase: GBK02_05620, GBK02_05625.
- D-Glycerate => 2-Phospho-D-glycerate. D-Glycerate + ATP <=> 2-Phospho-D-glycerate + ADP (R08572, EC 2.7.1.165). Catalysed by glycerate 2-kinase: GBK02_05725.
- Acetate => Acetyl-CoA. ATP + Acetate + CoA <=> AMP + Diphosphate + Acetyl-CoA (R00235, EC 6.2.1.1). Catalysed by acetyl-CoA synthetase: acs (GBK02_08600).
- (R,R)-Tartaric acid <=> Oxaloacetate. (R,R)-Tartaric acid <=> Oxaloacetate + H2O (R00339, EC 4.2.1.32). Catalysed by L(+)-tartrate dehydratase alpha subunit: ttdA (GBK02_06380); L(+)-tartrate dehydratase beta subunit: ttdB (GBK02_06375).
- N-Formylderivatives => Formate. 10-Formyltetrahydrofolate + H2O <=> Formate + Tetrahydrofolate (R00944, EC 3.5.1.10). Catalysed by formyltetrahydrofolate deformylase: purU (GBK02_02070).
- meso-Tartaric acid <=> 2-Hydroxy-3-oxosuccinate. meso-Tartaric acid + NAD+ <=> 2-Hydroxy-3-oxosuccinate + NADH + H+ (R02545, EC 1.1.1.93). Catalysed by tartrate dehydrogenase/decarboxylase / D-malate dehydrogenase: GBK02_05430.
- (R,R)-Tartaric acid <=> 2-Hydroxy-3-oxosuccinate. (R,R)-Tartaric acid + NAD+ <=> 2-Hydroxy-3-oxosuccinate + NADH + H+ (R06180, EC 1.1.1.93). Catalysed by tartrate dehydrogenase/decarboxylase / D-malate dehydrogenase: GBK02_05430.

Other genes on the map
- GBK02_06675: malate synthase

Name of this pathway: Glyoxylate and dicarboxylate metabolism - Dechloromonas sp. TW-R-39-2
KEGG pathway dech00630
Class: Metabolism > Carbohydrate metabolism

Modules complete in this genome
- Glyoxylate cycle (M00012)
- Glycine cleavage system (M00621)
